# Cardiolipin Biosynthesis CL(18:1(9Z)/20:2(11Z,14Z)/20:5(5Z,8Z,11Z,14Z,17Z)/20:2(11Z,14Z)) (PW216981)

Organism: Homo sapiens
Category: Metabolic

## Description
Cardiolipin (CL) is an important component of the inner mitochondrial membrane where it constitutes about 20% of the total lipid composition. It is essential for the optimal function of numerous enzymes that are involved in mitochondrial energy metabolism (Wikipedia). Cardiolipin biosynthesis occurs mainly in the mitochondria, but there also exists an alternative synthesis route for CDP-diacylglycerol that takes place in the endoplasmic reticulum. This second route may supplement this pathway. All membrane-localized enzymes are coloured dark green in the image. First, dihydroxyacetone phosphate (or glycerone phosphate) from glycolysis is used by the cytosolic enzyme glycerol-3-phosphate dehydrogenase [NAD(+)] to synthesize sn-glycerol 3-phosphate. Second, the mitochondrial outer membrane enzyme glycerol-3-phosphate acyltransferase esterifies an acyl-group to the sn-1 position of sn-glycerol 3-phosphate to form 1-acyl-sn-glycerol 3-phosphate (lysophosphatidic acid or LPA). Third, the enzyme 1-acyl-sn-glycerol-3-phosphate acyltransferase converts LPA into phosphatidic acid (PA or 1,2-diacyl-sn-glycerol 3-phosphate) by esterifying an acyl-group to the sn-2 position of the glycerol backbone. PA is then transferred to the inner mitochondrial membrane to continue cardiolipin synthesis. Fourth, magnesium-dependent phosphatidate cytidylyltransferase catalyzes the conversion of PA into CDP-diacylglycerol. Fifth, CDP-diacylglycerol--glycerol-3-phosphate 3-phosphatidyltransferase synthesizes phosphatidylglycerophosphate (PGP). Sixth, phosphatidylglycerophosphatase and protein-tyrosine phosphatase dephosphorylates PGP to form phosphatidylglycerol (PG). Last, cardiolipin synthase catalyzes the synthesis of cardiolipin by transferring a phosphatidyl group from a second CDP-diacylglycerol to PG. It requires a divalent metal cation cofactor.

## Reactions among these elements
1. Dihydroxyacetone phosphate + NADH => Glycerol 3-phosphate + NAD; catalyst: Glycerol-3-phosphate dehydrogenase [NAD(+)], cytoplasmic (GPD1)
2. Oleoyl-CoA + Glycerol 3-phosphate => Coenzyme A + LysoPA(18:1(9Z)/0:0); catalyst: Glycerol-3-phosphate acyltransferase (GPAM), glycerol-3-phosphate acyltransferase
3. LysoPA(18:1(9Z)/0:0) + Eicosadienoyl-CoA => Coenzyme A + PA(18:1(9Z)/20:2(11Z,14Z)); catalyst: 1-Acyl-sn-glycerol-3-phosphate acyltransferase epsilon

## Proteins
Glycerol-3-phosphate dehydrogenase [NAD(+)], cytoplasmic (GPD1, P21695); 1-Acyl-sn-glycerol-3-phosphate acyltransferase epsilon (AGPAT5, Q9NUQ2); Phosphatidate cytidylyltransferase 2 (CDS2, O95674); CDP-diacylglycerol--glycerol-3-phosphate 3-phosphatidyltransferase, mitochondrial (PGS1, Q32NB8); Phosphatidylglycerophosphatase and protein-tyrosine phosphatase 1 (PTPMT1, Q8WUK0); Cardiolipin synthase (CRLS1, Q9UJA2); Glycerol-3-phosphate acyltransferase

## Genes in the diagram
GPAM

## Metabolites
Coenzyme A; Cytidine monophosphate; Cytidine triphosphate; Dihydroxyacetone phosphate; Eicosadienoyl-CoA; Glycerol 3-phosphate; Hydrogen Ion; LysoPA(18:1(9Z)/0:0); NAD; NADH; Oleoyl-CoA; PA(18:1(9Z)/20:2(11Z,14Z)); PG(16:0/16:0); Phosphate; Pyrophosphate; Water

## References
PMID 16678169, PMID 21173190, PMID 22409430, PMID 16460752